Cardiolipin Biosynthesis CL(i-13:0/18:0/25:0/25:0) (SMP0240116)

Organism: Homo sapiens
Category: Metabolite Pathway / Metabolic

Reactions among these elements
1. Dihydroxyacetone phosphate + NADH => Glycerol 3-phosphate + NAD; enzyme: Glycerol-3-phosphate dehydrogenase [NAD(+)], cytoplasmic (GPD1)
2. Isotridecanoyl-CoA + Glycerol 3-phosphate => Coenzyme A + LysoPA(i-13:0/0:0); enzyme: Glycerol-3-phosphate acyltransferase (GPAM)

Proteins
Glycerol-3-phosphate dehydrogenase [NAD(+)], cytoplasmic (GPD1, P21695); 1-Acyl-sn-glycerol-3-phosphate acyltransferase epsilon (AGPAT5, Q9NUQ2); Phosphatidate cytidylyltransferase 2 (CDS2, O95674); CDP-diacylglycerol--glycerol-3-phosphate 3-phosphatidyltransferase, mitochondrial (PGS1, Q32NB8); Phosphatidylglycerophosphatase and protein-tyrosine phosphatase 1 (PTPMT1, Q8WUK0); Cardiolipin synthase (CRLS1, Q9UJA2); Glycerol-3-phosphate acyltransferase

Genes in the diagram
GPAM

Metabolites
CDP-DG(25:0/25:0); Coenzyme A; Cytidine monophosphate; Cytidine triphosphate; Dihydroxyacetone phosphate; Glycerol 3-phosphate; Hydrogen Ion; Isotridecanoyl-CoA; LysoPA(i-13:0/0:0); NAD; NADH; PG(16:0/16:0); Phosphate; Pyrophosphate; Stearoyl-CoA; Water

Summary
Cardiolipin (CL) is an important component of the inner mitochondrial membrane where it constitutes about 20% of the total lipid composition. It is essential for the optimal function of numerous enzymes that are involved in mitochondrial energy metabolism (Wikipedia). Cardiolipin biosynthesis occurs mainly in the mitochondria, but there also exists an alternative synthesis route for CDP-diacylglycerol that takes place in the endoplasmic reticulum. This second route may supplement this pathway. All membrane-localized enzymes are coloured dark green in the image. First, dihydroxyacetone phosphate (or glycerone phosphate) from glycolysis is used by the cytosolic enzyme glycerol-3-phosphate dehydrogenase [NAD(+)] to synthesize sn-glycerol 3-phosphate. Second, the mitochondrial outer membrane enzyme glycerol-3-phosphate acyltransferase esterifies an acyl-group to the sn-1 position of sn-glycerol 3-phosphate to form 1-acyl-sn-glycerol 3-phosphate (lysophosphatidic acid or LPA). Third, the enzyme 1-acyl-sn-glycerol-3-phosphate acyltransferase converts LPA into phosphatidic acid (PA or 1,2-diacyl-sn-glycerol 3-phosphate) by esterifying an acyl-group to the sn-2 position of the glycerol backbone. PA is then transferred to the inner mitochondrial membrane to continue cardiolipin synthesis. Fourth, magnesium-dependent phosphatidate cytidylyltransferase catalyzes the conversion of PA into CDP-diacylglycerol. Fifth, CDP-diacylglycerol--glycerol-3-phosphate 3-phosphatidyltransferase synthesizes phosphatidylglycerophosphate (PGP). Sixth, phosphatidylglycerophosphatase and protein-tyrosine phosphatase dephosphorylates PGP to form phosphatidylglycerol (PG). Last, cardiolipin synthase catalyzes the synthesis of cardiolipin by transferring a phosphatidyl group from a second CDP-diacylglycerol to PG. It requires a divalent metal cation cofactor.

References
PMID 16678169, PMID 21173190, PMID 22409430, PMID 18238778, PMID 24549054, PMID 7772607, PMID 14702039, PMID 17974005